Path2Models BMID000000140956: Fatty acid biosynthesis
Organism: Pseudomonas mendocina (strain NK-01)
44 reactions and 31 genes.
The model assigns no subsystems; reactions are grouped by the KEGG pathway of their KEGG reaction, so a group may be only a fragment of its pathway. Arrows are two-way because the pipeline did not curate directions.

reaction | equation | compartment | EC | gene rule | PMID
MNXR1839_i: R07765 | H(+) + NADH(2-) + (2E)-Octadecenoyl-[acp] <=> Octadecanoyl-[acyl-carrier protein] + NAD(+) | intracellular | 1.3.1.93 | MDS_2209 | -
MNXR1835_i: Hexadecanoyl-[acyl-carrier protein]:malonyl-CoA C-acyltransferase(decarboxylating, oxoacyl- and enoyl-reducing) | H(+) + NADH(2-) + trans-Hexadec-2-enoyl-[acp] <=> NAD(+) + palmitoyl-[acyl-carrier protein] | intracellular | 1.3.1.9, 2.3.1.86 | MDS_2209 | -
MNXR36453_i: R07762 | CO(2) + 3-Oxostearoyl-[acp] + holo-[acyl-carrier protein] <=> carboxyacetyl-[acyl-carrier protein] + palmitoyl-[acyl-carrier protein] | intracellular | 2.3.1.179, 2.3.1.199, 2.3.1.41 | MDS_0610 or MDS_1684 or MDS_0601 or MDS_0613 or MDS_2296 | -
MNXR1836_i: Hexadecanoyl-[acyl-carrier protein:malonyl-CoA C-acyltransferase(decarboxylating, oxoacyl- and enoyl-reducing and thioester-hydrolysing) | H(+) + trans-Hexadec-2-enoyl-[acp] + NADPH <=> NADP(+) + palmitoyl-[acyl-carrier protein] | intracellular | 1.3.1.10, 2.3.1.85 | MDS_2209 | -
MNXR192_i: R07763 | H(+) + 3-Oxostearoyl-[acp] + NADPH <=> 3-Hydroxyoctadecanoyl-[acp] + NADP(+) | intracellular | 1.1.1.100 | MDS_0611 or MDS_0848 or MDS_1682 or MDS_2136 or MDS_3506 or MDS_3986 or MDS_4194 | -
MNXR148_i: R07764 | H2O + (2E)-Octadecenoyl-[acp] <=> 3-Hydroxyoctadecanoyl-[acp] | intracellular | 4.2.1.134 | MDS_3319 | -
MNXR190_i: (3R)-3-Hydroxypalmitoyl-[acyl-carrier-protein]:NADP+ oxidoreductase | H(+) + 3-oxopalmitoyl-[acyl-carrier protein] + NADPH <=> (3R)-3-Hydroxypalmitoyl-[acyl-carrier protein] + NADP(+) | intracellular | 1.1.1.100, 2.3.1.85, 2.3.1.86 | MDS_0611 or MDS_0848 or MDS_1682 or MDS_2136 or MDS_3506 or MDS_3986 or MDS_4194 | -
MNXR146_i: (3R)-3-Hydroxypalmitoyl-[acyl-carrier-protein] hydro-lyase | H2O + trans-Hexadec-2-enoyl-[acp] <=> (3R)-3-Hydroxypalmitoyl-[acyl-carrier protein] | intracellular | 2.3.1.85, 2.3.1.86, 4.2.1.59, 4.2.1.61 | MDS_2297 or MDS_3319 | -
MNXR188_i: (3R)-3-Hydroxytetradecanoyl-[acyl-carrier-protein]:NADP+ oxidoreductase | H(+) + 3-Oxotetradecanoyl-[acp] + NADPH <=> (3R)-3-Hydroxytetradecanoyl-[acyl-carrier protein] + NADP(+) | intracellular | 1.1.1.100, 2.3.1.85, 2.3.1.86 | MDS_0611 or MDS_0848 or MDS_1682 or MDS_2136 or MDS_3506 or MDS_3986 or MDS_4194 | -
MNXR144_i: (3R)-3-Hydroxypalmitoyl-[acyl-carrier-protein] hydro-lyase | H2O + trans-Tetradec-2-enoyl-[acp] <=> (3R)-3-Hydroxytetradecanoyl-[acyl-carrier protein] | intracellular | 2.3.1.85, 2.3.1.86, 4.2.1.59, 4.2.1.61 | MDS_2297 or MDS_3319 | -
MNXR186_i: (3R)-3-Hydroxydodecanoyl-[acyl-carrier-protein]:NADP+ oxidoreductase | H(+) + 3-Oxododecanoyl-[acp] + NADPH <=> (R)-3-Hydroxydodecanoyl-[acp] + NADP(+) | intracellular | 1.1.1.100, 2.3.1.85, 2.3.1.86 | MDS_0611 or MDS_0848 or MDS_1682 or MDS_2136 or MDS_3506 or MDS_3986 or MDS_4194 | -
MNXR142_i: (3R)-3-Hydroxybutanoyl-[acyl-carrier-protein] hydro-lyase | H2O + trans-Dodec-2-enoyl-[acp] <=> (R)-3-Hydroxydodecanoyl-[acp] | intracellular | 2.3.1.85, 2.3.1.86, 4.2.1.58, 4.2.1.59, 4.2.1.60, 4.2.1.61 | MDS_2297 or MDS_3319 | -
MNXR185_i: (3R)-3-Hydroxydecanoyl-[acyl-carrier-protein]:NADP+ oxidoreductase | H(+) + 3-Oxodecanoyl-[acp] + NADPH <=> (3R)-3-Hydroxydecanoyl-[acyl-carrier protein] + NADP(+) | intracellular | 1.1.1.100, 2.3.1.85, 2.3.1.86 | MDS_0611 or MDS_0848 or MDS_1682 or MDS_2136 or MDS_3506 or MDS_3986 or MDS_4194 | -
MNXR141_i: (3R)-3-Hydroxybutanoyl-[acyl-carrier-protein] hydro-lyase | H2O + trans-Dec-2-enoyl-[acp] <=> (3R)-3-Hydroxydecanoyl-[acyl-carrier protein] | intracellular | 2.3.1.85, 2.3.1.86, 4.2.1.58, 4.2.1.59, 4.2.1.60, 4.2.1.61 | MDS_2297 or MDS_3319 | -
MNXR196_i: (3R)-3-Hydroxyoctanoyl-[acyl-carrier-protein]:NADP+ oxidoreductase | H(+) + 3-Oxooctanoyl-[acp] + NADPH <=> (3R)-3-Hydroxyoctanoyl-[acyl-carrier protein] + NADP(+) | intracellular | 1.1.1.100, 2.3.1.85, 2.3.1.86 | MDS_0611 or MDS_0848 or MDS_1682 or MDS_2136 or MDS_3506 or MDS_3986 or MDS_4194 | -
MNXR152_i: (3R)-3-Hydroxybutanoyl-[acyl-carrier-protein] hydro-lyase | H2O + trans-Oct-2-enoyl-[acp] <=> (3R)-3-Hydroxyoctanoyl-[acyl-carrier protein] | intracellular | 2.3.1.85, 2.3.1.86, 4.2.1.58, 4.2.1.59, 4.2.1.61 | MDS_2297 or MDS_3319 | -
MNXR195_i: (3R)-3-Hydroxyhexanoyl-[acyl-carrier-protein]:NADP+ oxidoreductase | H(+) + 3-Oxohexanoyl-[acp] + NADPH <=> (R)-3-Hydroxyhexanoyl-[acp] + NADP(+) | intracellular | 1.1.1.100, 2.3.1.85, 2.3.1.86 | MDS_0611 or MDS_0848 or MDS_1682 or MDS_2136 or MDS_3506 or MDS_3986 or MDS_4194 | -
MNXR151_i: (3R)-3-Hydroxybutanoyl-[acyl-carrier-protein] hydro-lyase | H2O + trans-Hex-2-enoyl-[acp] <=> (R)-3-Hydroxyhexanoyl-[acp] | intracellular | 2.3.1.85, 2.3.1.86, 4.2.1.58, 4.2.1.59 | MDS_2297 or MDS_3319 | -
MNXR15709_i: (3R)-3-Hydroxybutanoyl-[acyl-carrier protein]:NADP+ oxidoreductase | H(+) + acetoacetyl-[acyl-carrier protein] + NADPH <=> NADP(+) + (3R)-3-Hydroxybutanoyl-[acyl-carrier protein] | intracellular | 1.1.1.100, 2.3.1.85, 2.3.1.86 | MDS_0611 or MDS_0848 or MDS_1682 or MDS_2136 or MDS_3506 or MDS_3986 or MDS_4194 | -
MNXR7646_i: (3R)-3-Hydroxybutanoyl-[acyl-carrier-protein] hydro-lyase | H2O + But-2-enoyl-[acyl-carrier protein] <=> (3R)-3-Hydroxybutanoyl-[acyl-carrier protein] | intracellular | 4.2.1.58, 4.2.1.59 | MDS_2297 or MDS_3319 | -
MNXR1832_i: Tetradecanoyl-[acyl-carrier protein]:malonyl-CoA C-acyltransferase(decarboxylating, oxoacyl- and enoyl-reducing and thioester-hydrolysing) | H(+) + trans-Tetradec-2-enoyl-[acp] + NADPH <=> NADP(+) + myristoyl-[acyl-carrier protein] | intracellular | 1.3.1.10, 2.3.1.85 | MDS_2209 | -
MNXR36129_i: Tetradecanoyl-[acyl-carrier protein]:malonyl-[acyl-carrier-protein] C-acyltransferase (decarboxylating) | CO(2) + 3-oxopalmitoyl-[acyl-carrier protein] + holo-[acyl-carrier protein] <=> carboxyacetyl-[acyl-carrier protein] + myristoyl-[acyl-carrier protein] | intracellular | 2.3.1.179, 2.3.1.180, 2.3.1.41, 2.3.1.85, 2.3.1.86 | MDS_0610 or MDS_1684 or MDS_0601 or MDS_0613 or MDS_2296 | -
MNXR36022_i: Acyl-[acyl-carrier-protein]:malonyl-[acyl-carrier-protein] C-acyltransferase (decarboxylating) | acetyl-[acyl-carrier protein] + carboxyacetyl-[acyl-carrier protein] <=> acetoacetyl-[acyl-carrier protein] + CO(2) + holo-[acyl-carrier protein] | intracellular | 2.3.1.179, 2.3.1.180, 2.3.1.41, 2.3.1.85, 2.3.1.86 | MDS_0597 or MDS_0601 or MDS_0613 or MDS_2296 or MDS_0610 or MDS_1684 | -
MNXR35617_i: acetyl-CoA:[acyl-carrier-protein] S-acetyltransferase | CoA + acetyl-[acyl-carrier protein] <=> acetyl-CoA(4-) + holo-[acyl-carrier protein] | intracellular | 2.3.1.179, 2.3.1.180, 2.3.1.38, 2.3.1.41, 2.3.1.85, 2.3.1.86 | MDS_0597 | -
MNXR54913_i: dodecanoyl-[acyl-carrier-protein]:malonyl-[acyl-carrier-protein] C-acyltransferase (decarboxylating) | CO(2) + 3-Oxotetradecanoyl-[acp] + holo-[acyl-carrier protein] <=> carboxyacetyl-[acyl-carrier protein] + a dodecanoyl-[acp] | intracellular | 2.3.1.179, 2.3.1.180, 2.3.1.41, 2.3.1.85, 2.3.1.86 | MDS_0610 or MDS_1684 or MDS_0601 or MDS_0613 or MDS_2296 | -
MNXR55308_i: Dodecanoyl-[acyl-carrier protein]:malonyl-CoA C-acyltransferase(decarboxylating, oxoacyl- and enoyl-reducing) | H(+) + NADH(2-) + trans-Dodec-2-enoyl-[acp] <=> a dodecanoyl-[acp] + NAD(+) | intracellular | 1.3.1.9, 2.3.1.86 | MDS_2209 | -
MNXR55309_i: Dodecanoyl-[acyl-carrier protein]: malonyl-CoA C-acyltransferase(decarboxylating, oxoacyl- and enoyl-reducing and thioester-hydrolysing) | H(+) + trans-Dodec-2-enoyl-[acp] + NADPH <=> NADP(+) + a dodecanoyl-[acp] | intracellular | 1.3.1.10, 2.3.1.85 | MDS_2209 | -
MNXR36855_i: Dodecanoyl-[acyl-carrier-protein] hydrolase | H2O + a dodecanoyl-[acp] <=> H(+) + laurate + holo-[acyl-carrier protein] | intracellular | 3.1.2.14, 3.1.2.21 | - | -
MNXR36128_i: Decanoyl-[acyl-carrier protein]:malonyl-[acyl-carrier-protein] C-acyltransferase (decarboxylating) | CO(2) + 3-Oxododecanoyl-[acp] + holo-[acyl-carrier protein] <=> decanoyl-[acyl-carrier protein] + carboxyacetyl-[acyl-carrier protein] | intracellular | 2.3.1.179, 2.3.1.180, 2.3.1.41, 2.3.1.85, 2.3.1.86 | MDS_0610 or MDS_1684 or MDS_0601 or MDS_0613 or MDS_2296 | -
MNXR1825_i: Decanoyl-[acyl-carrier protein]:malonyl-CoA C-acyltransferase(decarboxylating, oxoacyl- and enoyl-reducing) | H(+) + NADH(2-) + trans-Dec-2-enoyl-[acp] <=> decanoyl-[acyl-carrier protein] + NAD(+) | intracellular | 1.3.1.9, 2.3.1.86 | MDS_2209 | -
MNXR1826_i: Decanoyl-[acyl-carrier protein]:malonyl-CoA C-acyltransferase(decarboxylating, oxoacyl- and enoyl-reducing and thioester-hydrolysing) | H(+) + trans-Dec-2-enoyl-[acp] + NADPH <=> decanoyl-[acyl-carrier protein] + NADP(+) | intracellular | 1.3.1.10, 2.3.1.85 | MDS_2209 | -
MNXR1848_i: Octanoyl-[acyl-carrier protein]:malonyl-CoA C-acyltransferase(decarboxylating, oxoacyl- and enoyl-reducing and thioester-hydrolysing) | H(+) + trans-Oct-2-enoyl-[acp] + NADPH <=> NADP(+) + octanoyl-[acyl-carrier protein] | intracellular | 1.3.1.10, 2.3.1.85 | MDS_2209 | -
MNXR1846_i: Hexanoyl-[acyl-carrier protein]:oxoacyl- and enoyl-reducing and thioester-hydrolysing) | H(+) + trans-Hex-2-enoyl-[acp] + NADPH <=> Hexanoyl-[acp] + NADP(+) | intracellular | 1.3.1.10, 2.3.1.85 | MDS_2209 | -
MNXR36126_i: hexanoyl-[acyl-carrier protein]:malonyl-[acyl-carrier-protein] C-acyltransferase (decarboxylating) | CO(2) + 3-Oxooctanoyl-[acp] + holo-[acyl-carrier protein] <=> carboxyacetyl-[acyl-carrier protein] + Hexanoyl-[acp] | intracellular | 2.3.1.179, 2.3.1.180, 2.3.1.41, 2.3.1.85, 2.3.1.86 | MDS_0610 or MDS_1684 or MDS_0601 or MDS_0613 or MDS_2296 | -
MNXR1845_i: Hexanoyl-[acyl-carrier protein]:malonyl-CoA C-acyltransferase(decarboxylating, oxoacyl- and enoyl-reducing) | H(+) + NADH(2-) + trans-Hex-2-enoyl-[acp] <=> Hexanoyl-[acp] + NAD(+) | intracellular | 1.3.1.9, 2.3.1.86 | MDS_2209 | -
MNXR1831_i: Tetradecanoyl-[acyl-carrier protein]:malonyl-CoA C-acyltransferase(decarboxylating, oxoacyl- and enoyl-reducing) | H(+) + NADH(2-) + trans-Tetradec-2-enoyl-[acp] <=> myristoyl-[acyl-carrier protein] + NAD(+) | intracellular | 1.3.1.9, 2.3.1.86 | MDS_2209 | -
MNXR1847_i: Octanoyl-[acyl-carrier protein]:malonyl-CoA C-acyltransferase(decarboxylating, oxoacyl- and enoyl-reducing) | H(+) + NADH(2-) + trans-Oct-2-enoyl-[acp] <=> NAD(+) + octanoyl-[acyl-carrier protein] | intracellular | 1.3.1.9, 2.3.1.86 | MDS_2209 | -
MNXR1843_i: Butyryl-[acyl-carrier protein]:malonyl-CoA C-acyltransferase(decarboxylating, oxoacyl- and enoyl-reducing) | H(+) + NADH(2-) + But-2-enoyl-[acyl-carrier protein] <=> Butyryl-[acp] + NAD(+) | intracellular | 1.3.1.9, 2.3.1.86 | MDS_2209 | -
MNXR36125_i: butyryl-[acyl-carrier protein]:malonyl-[acyl-carrier-protein] C-acyltransferase (decarboxylating) | CO(2) + 3-Oxohexanoyl-[acp] + holo-[acyl-carrier protein] <=> carboxyacetyl-[acyl-carrier protein] + Butyryl-[acp] | intracellular | 2.3.1.179, 2.3.1.180, 2.3.1.41, 2.3.1.85, 2.3.1.86 | MDS_0610 or MDS_1684 or MDS_0601 or MDS_0613 or MDS_2296 | -
MNXR1844_i: Butyryl-[acyl-carrier protein]:malonyl-CoA C-acyltransferase(decarboxylating, oxoacyl- and enoyl-reducing and thioester-hydrolysing) | H(+) + But-2-enoyl-[acyl-carrier protein] + NADPH <=> Butyryl-[acp] + NADP(+) | intracellular | 1.3.1.10 | MDS_2209 | -
MNXR36127_i: Octanoyl-[acyl-carrier protein]:malonyl-[acyl-carrier-protein] C-acyltransferase (decarboxylating) | CO(2) + 3-Oxodecanoyl-[acp] + holo-[acyl-carrier protein] <=> carboxyacetyl-[acyl-carrier protein] + octanoyl-[acyl-carrier protein] | intracellular | 2.3.1.179, 2.3.1.180, 2.3.1.41, 2.3.1.85, 2.3.1.86 | MDS_0610 or MDS_1684 or MDS_0601 or MDS_0613 or MDS_2296 | -
MNXR35619_i: Malonyl-CoA:[acyl-carrier-protein] S-malonyltransferase | CoA + carboxyacetyl-[acyl-carrier protein] <=> malonyl-CoA(5-) + holo-[acyl-carrier protein] | intracellular | 2.3.1.0, 2.3.1.39, 2.3.1.85, 2.3.1.86 | MDS_1681 or MDS_0240 | -
MNXR358_i: Acetyl-CoA:carbon-dioxide ligase (ADP-forming) | H(+) + malonyl-CoA(5-) + ADP + phosphate <=> acetyl-CoA(4-) + ATP + bicarbonate | intracellular | 6.4.1.2 | MDS_0800 or MDS_0801 or MDS_2003 or MDS_3314 | -
MNXR2003_i: Palmitate:CoA ligase (AMP-forming) | diphosphate(3-) + AMP + palmitoyl-CoA <=> palmitate + CoA + ATP | intracellular | 6.2.1.12, 6.2.1.3 | MDS_1553 or MDS_1554 or MDS_3608 or MetaCyc_GIWS_1566_MONOMER or MetaCyc_GIWS_1567_MONOMER or MetaCyc_GIWS_2047_MONOMER or MetaCyc_GIWS_3619_MONOMER or MetaCyc_GIWS_4022_MONOMER or MetaCyc_GIWS_4182_MONOMER | -